Galactose metabolism in Rhizobium rhizosphaerae MH17
Subsystem of EMBL GEMs Rhizobium rhizosphaerae MH17, a genome-scale metabolic model of Rhizobium rhizosphaerae MH17. It holds 3 reactions and 1 gene.
The model file names no subsystems; reactions are grouped by the subsystem or pathway that their identifiers have in BiGG, VMH, KEGG or MetaCyc, so a group may be only a fragment of its pathway.

reaction | equation | compartment | EC | gene rule | PMID
GALT: Galactose 1 phosphate uridylyltransferase | Alpha-D-Galactose 1-phosphate + H+ + UTP <-> Diphosphate + UDPgalactose | cytosol | 2.7.7.64 | - | -
GLCAASE3: Beta-glucuronidase (tryptophanyl) | H2O + Tryptophanyl-beta-D-glucuronide -> D-Glucuronate + H+ + L-Tryptophan | cytosol | - | WP_075637036.1 | -
GLCURT: Glucuronosyltransferase (tryptophanyl) | L-Tryptophan + UDP-D-glucuronate <-> UDP + Tryptophanyl-beta-D-glucuronide | cytosol | - | - | -